One subsystem of Path2Models BMID000000140692, a genome-scale metabolic model of Ignicoccus hospitalis (strain KIN4/I / DSM 18386 / JCM 14125): 4 reactions and 4 genes.
The model assigns no subsystems; reactions are grouped by the KEGG pathway of their KEGG reaction, so a group may be only a fragment of its pathway. Arrows are two-way because the pipeline did not curate directions.

reaction | equation | compartment | EC | gene rule | PMID
Acetyl-CoA:acetyl-CoA C-acetyltransferase | CoA + acetoacetyl-CoA(4-) <=> 2 acetyl-CoA(4-) | intracellular | 2.3.1.16, 2.3.1.9 | IGNI_RS07270 [Igni_1401] | -
(S)-3-Hydroxybutanoyl-CoA hydro-lyase | H2O + crotonoyl-CoA(4-) <=> (S)-3-hydroxybutanoyl-CoA(4-) | intracellular | 4.2.1.-, 4.2.1.116, 4.2.1.17, 4.2.1.55 | IGNI_RS05445 [Igni_1058] or MetaCyc_GHYN_1088_MONOMER | -
(S)-3-Hydroxybutanoyl-CoA:NAD+ oxidoreductase | H(+) + NADH(2-) + acetoacetyl-CoA(4-) <=> (S)-3-hydroxybutanoyl-CoA(4-) + NAD(+) | intracellular | 1.1.1.157, 1.1.1.211, 1.1.1.35 | IGNI_RS05445 [Igni_1058] | -
3-Indoleacetonitrile aminohydrolase | H(+) + indole-3-acetonitrile + 2 H2O <=> H(+) + NH4(+) + indole-3-acetate | intracellular | 3.5.5.1 | MetaCyc_GHYN_883_MONOMER | -

Genes: IGNI_RS07270, IGNI_RS05445, MetaCyc_GHYN_1088_MONOMER, MetaCyc_GHYN_883_MONOMER

Subsystem: Tryptophan metabolism